One subsystem of H. lacustris strain nies (asaldivar93/haematococcus_lacustris), a genome-scale metabolic model of an organism or community that the file does not name: 7 reactions and 6 genes.
The model file names no subsystems; reactions are grouped by the subsystem or pathway that their identifiers have in BiGG, VMH, KEGG or MetaCyc, so a group may be only a fragment of its pathway.

- Folate + H+ + NADH → 7,8-Dihydrofolate + NAD+ in the cytoplasm. Dihydrofolate:NAD+ oxidoreductase (EC 1.5.1.3), encoded by KAJ9509284.1.
- Tetrahydrofolyl-[Glu](2) + H2O → L-Glutamate + H+ + 5,6,7,8-Tetrahydrofolate in the cytoplasm. gamma-glutamyl hydrolase (EC 3.4.17.11), encoded by KAJ9506106.1.
- 10-Formyltetrahydrofolate + ATP + L-Glutamate → 10-Formyltetrahydrofolyl L-glutamate + ADP + Phosphate in the cytoplasm. 10-Formyltetrahydrofolate:L-glutamate ligase (ADP-forming) (EC 6.3.2.17), encoded by KAJ9510738.1.
- Folate + 2 H+ + 2 NADPH → 2 NADP+ + 5,6,7,8-Tetrahydrofolate in the cytoplasm. 5,6,7,8-Tetrahydrofolate:NADP+ oxidoreductase (EC 1.5.1.3), encoded by KAJ9509374.1.
- 2-Amino-4-hydroxy-6-hydroxymethyl-7,8-dihydropteridine + 4-Aminobenzoate → Dihydropteroate + H2O in the cytoplasm. 2-Amino-4-hydroxy-6-hydroxymethyl-7,8-dihydropteridine:4-aminobenzoate 2-amino-4-hydroxydihydropteridine-6-methenyltransferase, encoded by KAJ9526353.1.
- 10-Formyltetrahydrofolate + ATP + L-Glutamate → 10-Formyltetrahydrofolyl L-glutamate + ADP + Phosphate in the mitochondrion. 10-Formyltetrahydrofolate:L-glutamate ligase (ADP-forming) (EC 6.3.2.17), encoded by KAJ9524027.1.
- Folate + 2 H+ + 2 NADH → 2 NAD+ + 5,6,7,8-Tetrahydrofolate in the cytoplasm. 5,6,7,8-Tetrahydrofolate:NAD+ oxidoreductase (EC 1.5.1.3), encoded by KAJ9509374.1.

Subsystem: Folate biosynthesis